agita_genomic (mishakula-group/Dechloromonas_agitata_GSM): seleno-amino acid detoxification and volatilization I
Organism: an organism or community that the file does not name
5 reactions and 4 genes.

1. S-Adenosyl-L-methionine:L-methionine S-methyltransferase (rxn00451_c0), EC 2.1.1.12
   L-Methionine-c0 + S-Adenosyl-L-methionine-c0 <-> S-Adenosyl-homocysteine-c0 + S-Methyl-L-methionine-c0  (cytosol)
   Genes: NZ_KI912532_1_654248_653067

2. L-methionine methanethiol-lyase (deaminating;2-oxobutanoate-forming) (METGL), EC 4.4.1.11
   H2O-c0 + L-Methionine-c0 -> NH3-c0 + MTTL-c0 + 2-Oxobutyrate-c0  (cytosol)
   Genes: NZ_KI912532_1_3148536_3149792 or NZ_KI912532_1_89993_88911

3. Selenomethionine methanethiol-lyase (deaminating) (rxn03263_c0), EC 4.4.1.11
   H2O-c0 + Selenomethionine-c0 <-> NH3-c0 + 2-Oxobutyrate-c0 + Methaneselenol  (cytosol)
   Genes: NZ_KI912532_1_3148536_3149792 or NZ_KI912532_1_89936_88902

4. L-methionine methanethiol-lyase (rxn14359_c0), EC 4.4.1.11
   L-Methionine-c0 <-> MTTL-c0 + 2-Aminobut-2-enoate  (cytosol)
   Genes: NZ_KI912532_1_3148536_3149792 or NZ_KI912532_1_89993_88911

5. 2-Aminobut-2-enoate aminohydrolase (spontaneous) (rxn14167_c0), EC 4.4.1.2
   H2O-c0 + 2-Aminobut-2-enoate -> NH3-c0 + 2-Oxobutyrate-c0  (cytosol)
   Genes: NZ_KI912532_1_3148536_3149792 or NZ_KI912532_1_89936_88902